purine deoxyribonucleosides degradation I in an organism or community that the file does not name
Subsystem of filtered-Reactions.tbl (DriesClose/Validation-PaRMMoSaHN), a genome-scale metabolic model of an organism or community that the file does not name. It holds 13 reactions and 3 genes.

- H2O + H+ + Adenosine → NH3 + Inosine in the cytosol. Adenosine aminohydrolase (EC 3.5.4.4), encoded by KDHFCO_01595.
- Phosphate + Inosine ⇌ Ribose 1-phosphate + HYXN in the cytosol. inosine:phosphate alpha-D-ribosyltransferase (EC 2.4.2.1), encoded by KDHFCO_08290.
- Phosphate + Deoxyinosine ⇌ HYXN + deoxyribose-1-phosphate in the cytosol. Deoxyinosine:orthophosphate ribosyltransferase (EC 2.4.2.2, 2.4.2.4), encoded by KDHFCO_05560 or KDHFCO_08290.
- Phosphate + Deoxyguanosine ⇌ Guanine + deoxyribose-1-phosphate in the cytosol. Deoxyguanosine:orthophosphate ribosyltransferase (EC 2.4.2.2, 2.4.2.4), encoded by KDHFCO_05560 or KDHFCO_08290.
- Phosphate + Guanosine ⇌ Ribose 1-phosphate + Guanine in the cytosol. guanosine:phosphate alpha-D-ribosyltransferase (EC 2.4.2.1), encoded by KDHFCO_08290.
- Phosphate + Adenosine ⇌ Adenine + Ribose 1-phosphate in the cytosol. Adenosine:phosphate alpha-D-ribosyltransferase (EC 2.4.2.1), encoded by KDHFCO_08290.
- Phosphate + Deoxyadenosine ⇌ Adenine + deoxyribose-1-phosphate in the cytosol. Deoxyadenosine:orthophosphate ribosyltransferase (EC 2.4.2.1), encoded by KDHFCO_08290.
- Phosphate + Deoxyuridine ⇌ Uracil + deoxyribose-1-phosphate in the cytosol. deoxyuridine:orthophosphate 2-deoxy-D-ribosyltransferase (EC 2.4.2.2, 2.4.2.4), encoded by KDHFCO_05560 or KDHFCO_08290.
- Phosphate + Nebularine ⇌ Ribose 1-phosphate + Purine in the cytosol. purine-nucleoside:phosphate ribosyltransferase (EC 2.4.2.1), encoded by KDHFCO_08290.
- Phosphate + N-Ribosylnicotinamide → H+ + Ribose 1-phosphate + Nicotinamide in the cytosol. N-Ribosylnicotinamide:orthophosphate ribosyltransferase (EC 2.4.2.1), encoded by KDHFCO_08290.
- Phosphate + Nicotinate D-ribonucleoside → H+ + Ribose 1-phosphate + Niacin in the cytosol. Nicotinate D-ribonucleoside:orthophosphate ribosyltransferase (EC 2.4.2.1), encoded by KDHFCO_08290.
- Phosphate + Xanthosine → Ribose 1-phosphate + XAN in the cytosol. Xanthosine:orthophosphate ribosyltransferase (EC 2.4.2.1), encoded by KDHFCO_08290.
- H2O + H+ + Deoxyadenosine → NH3 + Deoxyinosine in the cytosol. Deoxyadenosine aminohydrolase (EC 3.5.4.4), encoded by KDHFCO_01595.

Genes: KDHFCO_01595, KDHFCO_08290, KDHFCO_05560